Folate Metabolism in an organism or community that the file does not name
Subsystem of GCF_042847175.1 (pascalaldo/bigg_models_data), a genome-scale metabolic model of an organism or community that the file does not name. It holds 5 reactions and 4 genes.
The model file names no subsystems; reactions are grouped by the subsystem or pathway that their identifiers have in BiGG, VMH, KEGG or MetaCyc, so a group may be only a fragment of its pathway.

- Folate + NADPH + H+ -> 7,8-Dihydrofolate + NADP+ in the cytosol. Folate reductase (EC 1.5.1.3), encoded by CLOINNGCF_042847175_12105.
- ATP + Formate + 5,6,7,8-Tetrahydrofolate -> 10-Formyltetrahydrofolate + ADP + Phosphate in the cytosol. Formate-tetrahydrofolate ligase (EC 6.3.4.3), encoded by CLOINNGCF_042847175_02550 or CLOINNGCF_042847175_08885.
- H2O + 5,10-Methenyltetrahydrofolate <-> 10-Formyltetrahydrofolate + H+ in the cytosol. Methenyltetrahydrofolate cyclohydrolase (EC 1.5.1.15, 3.5.4.9), encoded by CLOINNGCF_042847175_02550 or CLOINNGCF_042847175_08885.
- Glycolaldehyde + H2O + NAD+ -> Glycolate + 2 H+ + NADH in the cytosol. Glycolaldehyde dehydrogenase (EC 1.2.1.21), encoded by CLOINNGCF_042847175_07650.
- 5,10-Methylenetetrahydrofolate + NADP+ <-> 5,10-Methenyltetrahydrofolate + NADPH in the cytosol. Methylenetetrahydrofolate dehydrogenase (NADP) (EC 1.5.1.5), encoded by CLOINNGCF_042847175_08885.